Pathway: Fatty acid degradation - Acinetobacter sp. NyZ410
KEGG pathway acny00071
Organism: Acinetobacter sp. NyZ410 (Prokaryotes > Bacteria > other Gammaproteobacteria > Acinetobacter)
Genes are placed on KEGG's reference pathway by orthology. The organism may not use every step.
Only part of this genome's gene assignments is listed here.
Class: Metabolism > Lipid metabolism

beta-Oxidation (module M00087, complete in this genome)
1) Palmitoyl-CoA => trans-Hexadec-2-enoyl-CoA. Reaction R01279.
2) trans-Hexadec-2-enoyl-CoA <=> (S)-3-Hydroxyhexadecanoyl-CoA. (S)-3-Hydroxyhexadecanoyl-CoA <=> trans-Hexadec-2-enoyl-CoA + H2O (R04738, EC 4.2.1.17). Catalysed by 3-hydroxyacyl-CoA dehydrogenase / enoyl-CoA hydratase / 3-hydroxybutyryl-CoA epimerase / enoyl-CoA isomerase: fadB (MTO68_01350).
3) (S)-3-Hydroxyhexadecanoyl-CoA <=> 3-Oxopalmitoyl-CoA. (S)-3-Hydroxyhexadecanoyl-CoA + NAD+ <=> 3-Oxopalmitoyl-CoA + NADH + H+ (R04737, EC 1.1.1.35). Catalysed by 3-hydroxyacyl-CoA dehydrogenase / enoyl-CoA hydratase / 3-hydroxybutyryl-CoA epimerase / enoyl-CoA isomerase: fadB.
4) 3-Oxopalmitoyl-CoA <=> Tetradecanoyl-CoA + Acetyl-CoA. Tetradecanoyl-CoA + Acetyl-CoA <=> CoA + 3-Oxopalmitoyl-CoA (R03991, EC 2.3.1.16). Catalysed by acetyl-CoA acyltransferase: fadA (MTO68_01345).
5) Tetradecanoyl-CoA => trans-Tetradec-2-enoyl-CoA. Reaction R03990.
6) trans-Tetradec-2-enoyl-CoA <=> (S)-3-Hydroxytetradecanoyl-CoA. (S)-3-Hydroxytetradecanoyl-CoA <=> trans-Tetradec-2-enoyl-CoA + H2O (R04740, EC 4.2.1.17). Catalysed by 3-hydroxyacyl-CoA dehydrogenase / enoyl-CoA hydratase / 3-hydroxybutyryl-CoA epimerase / enoyl-CoA isomerase: fadB.
7) (S)-3-Hydroxytetradecanoyl-CoA <=> 3-Oxotetradecanoyl-CoA. (S)-3-Hydroxytetradecanoyl-CoA + NAD+ <=> 3-Oxotetradecanoyl-CoA + NADH (R04739, EC 1.1.1.35). Catalysed by 3-hydroxyacyl-CoA dehydrogenase / enoyl-CoA hydratase / 3-hydroxybutyryl-CoA epimerase / enoyl-CoA isomerase: fadB.
8) 3-Oxotetradecanoyl-CoA <=> Lauroyl-CoA + Acetyl-CoA. Lauroyl-CoA + Acetyl-CoA <=> CoA + 3-Oxotetradecanoyl-CoA (R03858, EC 2.3.1.16). Catalysed by acetyl-CoA acyltransferase: fadA.
9) Lauroyl-CoA => 2-trans-Dodecenoyl-CoA. Reaction R03857.
10) 2-trans-Dodecenoyl-CoA <=> (S)-3-Hydroxydodecanoyl-CoA. (S)-3-Hydroxydodecanoyl-CoA <=> 2-trans-Dodecenoyl-CoA + H2O (R04170, EC 4.2.1.17). Catalysed by 3-hydroxyacyl-CoA dehydrogenase / enoyl-CoA hydratase / 3-hydroxybutyryl-CoA epimerase / enoyl-CoA isomerase: fadB.
11) (S)-3-Hydroxydodecanoyl-CoA <=> 3-Oxododecanoyl-CoA. (S)-3-Hydroxydodecanoyl-CoA + NAD+ <=> 3-Oxododecanoyl-CoA + NADH + H+ (R04741, EC 1.1.1.35). Catalysed by 3-hydroxyacyl-CoA dehydrogenase / enoyl-CoA hydratase / 3-hydroxybutyryl-CoA epimerase / enoyl-CoA isomerase: fadB.
12) 3-Oxododecanoyl-CoA <=> Decanoyl-CoA + Acetyl-CoA. Decanoyl-CoA + Acetyl-CoA <=> CoA + 3-Oxododecanoyl-CoA (R04742, EC 2.3.1.16). Catalysed by acetyl-CoA acyltransferase: fadA.
13) Decanoyl-CoA => trans-Dec-2-enoyl-CoA. Reaction R04754.
14) trans-Dec-2-enoyl-CoA <=> (S)-Hydroxydecanoyl-CoA. (S)-Hydroxydecanoyl-CoA <=> trans-Dec-2-enoyl-CoA + H2O (R04744, EC 4.2.1.17). Catalysed by 3-hydroxyacyl-CoA dehydrogenase / enoyl-CoA hydratase / 3-hydroxybutyryl-CoA epimerase / enoyl-CoA isomerase: fadB.
15) (S)-Hydroxydecanoyl-CoA <=> 3-Oxodecanoyl-CoA. Reaction R04743.
16) 3-Oxodecanoyl-CoA <=> Octanoyl-CoA + Acetyl-CoA. Octanoyl-CoA + Acetyl-CoA <=> CoA + 3-Oxodecanoyl-CoA (R03778, EC 2.3.1.16). Catalysed by acetyl-CoA acyltransferase: fadA.
17) Octanoyl-CoA => trans-Oct-2-enoyl-CoA. Reaction R03777.
18) trans-Oct-2-enoyl-CoA <=> (S)-3-Hydroxyoctanoyl-CoA. (S)-3-Hydroxyoctanoyl-CoA <=> trans-Oct-2-enoyl-CoA + H2O (R04746, EC 4.2.1.17). Catalysed by 3-hydroxyacyl-CoA dehydrogenase / enoyl-CoA hydratase / 3-hydroxybutyryl-CoA epimerase / enoyl-CoA isomerase: fadB.
19) (S)-3-Hydroxyoctanoyl-CoA <=> 3-Oxooctanoyl-CoA. (S)-3-Hydroxyoctanoyl-CoA + NAD+ <=> 3-Oxooctanoyl-CoA + NADH + H+ (R04745, EC 1.1.1.35). Catalysed by 3-hydroxyacyl-CoA dehydrogenase / enoyl-CoA hydratase / 3-hydroxybutyryl-CoA epimerase / enoyl-CoA isomerase: fadB.
20) 3-Oxooctanoyl-CoA <=> Hexanoyl-CoA + Acetyl-CoA. Hexanoyl-CoA + Acetyl-CoA <=> CoA + 3-Oxooctanoyl-CoA (R04747, EC 2.3.1.16). Catalysed by acetyl-CoA acyltransferase: fadA.
21) Hexanoyl-CoA => trans-Hex-2-enoyl-CoA. Hexanoyl-CoA + FAD <=> trans-Hex-2-enoyl-CoA + FADH2 (R04751, EC 1.3.8.1). Catalysed by butyryl-CoA dehydrogenase: MTO68_11900.
22) trans-Hex-2-enoyl-CoA <=> (S)-Hydroxyhexanoyl-CoA. (S)-Hydroxyhexanoyl-CoA <=> trans-Hex-2-enoyl-CoA + H2O (R04749, EC 4.2.1.17). Catalysed by 3-hydroxyacyl-CoA dehydrogenase / enoyl-CoA hydratase / 3-hydroxybutyryl-CoA epimerase / enoyl-CoA isomerase: fadB.
23) (S)-Hydroxyhexanoyl-CoA <=> 3-Oxohexanoyl-CoA. (S)-Hydroxyhexanoyl-CoA + NAD+ <=> 3-Oxohexanoyl-CoA + NADH + H+ (R04748, EC 1.1.1.35). Catalysed by 3-hydroxyacyl-CoA dehydrogenase / enoyl-CoA hydratase / 3-hydroxybutyryl-CoA epimerase / enoyl-CoA isomerase: fadB.
24) 3-Oxohexanoyl-CoA <=> Butanoyl-CoA + Acetyl-CoA. Acetyl-CoA + Butanoyl-CoA <=> CoA + 3-Oxohexanoyl-CoA (R01177, EC 2.3.1.16). Catalysed by acetyl-CoA acyltransferase: fadA.
25) Butanoyl-CoA => Crotonoyl-CoA. Butanoyl-CoA + FAD <=> FADH2 + Crotonoyl-CoA (R01175, EC 1.3.8.1). Catalysed by butyryl-CoA dehydrogenase: MTO68_11900.
26) Crotonoyl-CoA <=> (S)-3-Hydroxybutanoyl-CoA. (S)-3-Hydroxybutanoyl-CoA <=> Crotonoyl-CoA + H2O (R03026, EC 4.2.1.17). Catalysed by 3-hydroxyacyl-CoA dehydrogenase / enoyl-CoA hydratase / 3-hydroxybutyryl-CoA epimerase / enoyl-CoA isomerase: fadB.
27) (S)-3-Hydroxybutanoyl-CoA <=> Acetoacetyl-CoA. (S)-3-Hydroxybutanoyl-CoA + NAD+ <=> Acetoacetyl-CoA + NADH + H+ (R01975, EC 1.1.1.35). Catalysed by 3-hydroxyacyl-CoA dehydrogenase / enoyl-CoA hydratase / 3-hydroxybutyryl-CoA epimerase / enoyl-CoA isomerase: fadB.
28) Acetoacetyl-CoA <=> Acetyl-CoA. 2 Acetyl-CoA <=> CoA + Acetoacetyl-CoA (R00238, EC 2.3.1.16). Catalysed by acetyl-CoA acyltransferase: fadA.

Further reactions
  (S)-3-Hydroxybutanoyl-CoA <=> (R)-3-Hydroxybutanoyl-CoA (R03276, EC 5.1.2.3). Catalysed by 3-hydroxyacyl-CoA dehydrogenase / enoyl-CoA hydratase / 3-hydroxybutyryl-CoA epimerase / enoyl-CoA isomerase: fadB.
  cis,cis-3,6-Dodecadienoyl-CoA <=> trans,cis-Lauro-2,6-dienoyl-CoA (R04756, EC 5.3.3.8). Catalysed by 3-hydroxyacyl-CoA dehydrogenase / enoyl-CoA hydratase / 3-hydroxybutyryl-CoA epimerase / enoyl-CoA isomerase: fadB.

Modules complete in this genome
  beta-Oxidation (M00087)
